Path2Models BMID000000141330: Chloroalkane and chloroalkene degradation
Organism: Aromatoleum aromaticum (strain EbN1)
7 reactions and 12 genes.
The model assigns no subsystems; reactions are grouped by the KEGG pathway of their KEGG reaction, so a group may be only a fragment of its pathway. Arrows are two-way because the pipeline did not curate directions.

1. R05237 (MNXR15975_i), EC 1.2.1.3
   H2O + trans-3-Chloroallyl aldehyde <=> 2 H(+) + 3-chloroacrylate  (intracellular)
   Genes: ebA2242 or ebA3161 or ebA4625 or ebA6190

2. R05238 (MNXR59811_i), EC 1.2.1.3
   H2O + cis-3-Chloroallyl aldehyde <=> 2 H(+) + cis-3-Chloroacrylic acid  (intracellular)
   Genes: ebA2242 or ebA3161 or ebA4625 or ebA6190

3. Chloroacetic acid halidohydrolase (MNXR9912_i), EC 3.8.1.10, 3.8.1.2, 3.8.1.3, 3.8.1.9
   H(+) + glycolate + Cl(-) <=> chloroacetate + H2O  (intracellular)
   Genes: ebA812 or MetaCyc_GJTA_1222_MONOMER or MetaCyc_GJTA_3229_MONOMER or MetaCyc_GJTA_432_MONOMER

4. Chloroacetaldehyde:NAD+ oxidoreductase (MNXR16009_i), EC 1.2.1.-, 1.2.1.3
   2 H(+) + NADH(2-) + chloroacetate <=> chloroacetaldehyde + H2O + NAD(+)  (intracellular)
   Genes: ebA2242 or ebA3161 or ebA4625 or ebA6190

5. trans-3-Chloro-2-propene-1-ol:NAD+ oxidoreductase (MNXR15972_i), EC 1.1.1.1
   H(+) + NADH(2-) + trans-3-Chloroallyl aldehyde <=> 3-chloroprop-2-en-1-ol + NAD(+)  (intracellular)
   Genes: ebA4623 or ebA5713 or p2A334

6. cis-3-chloro-2-propene-1-ol:NAD+ oxidoreductase (MNXR15973_i), EC 1.1.1.1
   H(+) + NADH(2-) + cis-3-Chloroallyl aldehyde <=> cis-3-chloroprop-2-en-1-ol + NAD(+)  (intracellular)
   Genes: ebA4623 or ebA5713 or p2A334

7. Formaldehyde:NAD+ oxidoreductase (MNXR651_i), EC 1.2.1.22, 1.2.1.24, 1.2.1.3, 1.2.1.32, 1.2.1.46, 1.5.1.12
   H2O + formaldehyde + NAD(+) <=> 2 H(+) + NADH(2-) + formate  (intracellular)
   Genes: MetaCyc_GJTA_3290_MONOMER